Fatty acid activation in an organism or community that the file does not name
Subsystem of F3R08 (sirno/niche_expansion_data), a genome-scale metabolic model of an organism or community that the file does not name. It holds 3 reactions and 6 genes.
The model file names no subsystems; reactions are grouped by the subsystem or pathway that their identifiers have in BiGG, VMH, KEGG or MetaCyc, so a group may be only a fragment of its pathway.

1. Fatty acid  CoA ligase  hexadecanoate, EC 6.2.1.3
   ATP + CoA + Hexadecanoate (n-C16:0) => AMP + Palmitoyl-CoA (n-C16:0CoA) + Diphosphate  (cytosol)
   Genes: SEED_fig_6666666_304738_peg_1930 or SEED_fig_6666666_304738_peg_2282 or SEED_fig_6666666_304738_peg_2752 or SEED_fig_6666666_304738_peg_2796 or SEED_fig_6666666_304738_peg_3245 or SEED_fig_6666666_304738_peg_3373

2. Fatty acid  CoA ligase  hexadecenoate
   ATP + CoA + Hexadecenoate (n-C16:1) => AMP + Hexadecenoyl-CoA (n-C16:1CoA) + Diphosphate  (cytosol)
   Genes: SEED_fig_6666666_304738_peg_2752 or SEED_fig_6666666_304738_peg_2796 or SEED_fig_6666666_304738_peg_3373

3. Fatty acid  CoA ligase  octadecenoate
   ATP + CoA + Octadecenoate (n-C18:1) => AMP + Octadecenoyl-CoA (n-C18:1CoA) + Diphosphate  (cytosol)
   Genes: SEED_fig_6666666_304738_peg_2752 or SEED_fig_6666666_304738_peg_2796 or SEED_fig_6666666_304738_peg_3373